One subsystem of AGORA2 Comamonas testosteroni NBRC 100989, a genome-scale metabolic model of Comamonas testosteroni NBRC 100989, version 2.01: 12 reactions and 31 genes.

1. Acetyl Coenzyme A C-Acetyltransferase, EC 2.3.1.9
   2 Acetyl-CoA <-> Acetoacetyl-CoA + CoA  (cytosol)
   Genes: (COMTE_RS01320 or COMTE_RS12620 or COMTE_RS16695 or COMTE_RS07650 or COMTE_RS24345 or COMTE_RS12585 or COMTE_RS15130 or COMTE_RS03865 or COMTE_RS12480 or COMTE_RS03150 or COMTE_RS21510 or COMTE_RS09485) or (COMTE_RS12480 or COMTE_RS15130 or COMTE_RS17300 or COMTE_RS03150 or COMTE_RS09485 or COMTE_RS16695 or COMTE_RS07650 or COMTE_RS12620 or COMTE_RS01320 or COMTE_RS12585 or COMTE_RS12235 or COMTE_RS15960 or COMTE_RS08935 or COMTE_RS24345)

2. anthranilate synthase, EC 4.1.3.27
   chorismate + L-glutamine -> anthranilate + L-glutamate + H+ + Pyruvate  (cytosol)
   Genes: 1111078.3.2044_2.peg or 1111078.3.2046_1.peg

3. anthranilate phosphoribosyltransferase, EC 2.4.2.18
   anthranilate + 5-Phospho-alpha-D-ribose 1-diphosphate -> Diphosphate + N-(5-Phospho-D-ribosyl)anthranilate  (cytosol)
   Genes: 1111078.3.2043_5.peg

4. phosphoribosylanthranilate isomerase, EC 5.3.1.24
   N-(5-Phospho-D-ribosyl)anthranilate <-> 1-(2-Carboxyphenylamino)-1-deoxy-D-ribulose 5-phosphate  (cytosol)
   Genes: COMTE_RS28260

5. indole-3-glycerol-phosphate synthase, EC 4.1.1.48
   1-(2-Carboxyphenylamino)-1-deoxy-D-ribulose 5-phosphate + H+ -> C-(3-Indolyl)-glycerol 3-phosphate + CO2 + H2O  (cytosol)
   Genes: 1111078.3.2041_9.peg

6. tryptophan synthase (indoleglycerol phosphate), EC 4.2.1.20
   C-(3-Indolyl)-glycerol 3-phosphate + L-serine -> Glyceraldehyde 3-phosphate + H2O + L-tryptophan  (cytosol)
   Genes: 1111078.3.3916_11.peg or 1111078.3.3917_10.peg

7. (1S,2R)-1-C-(indol-3-yl)glycerol 3-phosphate, EC 4.2.1.20
   C-(3-Indolyl)-glycerol 3-phosphate <-> Glyceraldehyde 3-phosphate + Indole  (cytosol)
   Genes: COMTE_RS20105 and COMTE_RS20110

8. tryptophan synthase (indole), EC 4.2.1.122, 4.2.1.20
   Indole + L-serine -> H2O + L-tryptophan  (cytosol)
   Genes: COMTE_RS20110 and COMTE_RS20105

9. L-Tryptophan:Oxygen 2, 3-Oxidoreductase (Decyclizing), EC 1.13.11.11, 1.13.11.52
   O2 + L-tryptophan -> N-formyl-L-kynurenine  (cytosol)
   Genes: COMTE_RS16955

10. N-Formyl-L-Kynurenine Amidohydrolase, EC 3.5.1.9
   N-formyl-L-kynurenine + H2O -> L-kynurenine + Formate + H+  (cytosol)
   Genes: COMTE_RS05355 or COMTE_RS16835

11. anthranilate synthase 2, EC 4.1.3.27
   chorismate + Ammonium -> anthranilate + H2O + H+ + Pyruvate  (cytosol)
   Genes: COMTE_RS10750 and COMTE_RS10760

12. 3-Hydroxy-L-Kynurenine Hydrolase, EC 3.7.1.3
   H2O + 3-hydroxy-L-kynurenine -> 3-hydroxyanthranilate + L-alanine  (cytosol)
   Genes: COMTE_RS05350

Subsystem: Tryptophan metabolism